One subsystem of Model Exported from COBRA Toolbox (emilpaulitz/PCM), a genome-scale metabolic model of an organism or community that the file does not name: 16 reactions and 9 genes.

- 0.0258515 prot_G01443 + 2 Starch, X+3 glucose units -> Glucose + Starch, X+5 glucose units in the chloroplast. disproportionating enzyme (EC 2.4.1.25), encoded by ATAre_2_5G62950. KEGG R06069.
- H2O, water + 0.0184716 prot_G00362 + 0.0144462 prot_Q8L762 + Starch, X+5 glucose units -> Maltose + Starch, X+3 glucose units in the chloroplast. amylase (EC 3.2.1.1, 3.2.1.2), encoded by ATAre_2_1G61950 and At2g32290. KEGG R06159.
- Maltose + 11.5338 prot_G01443 + Starch, X+1 glucose units -> Glucose + Starch, X+2 glucose units in the chloroplast. disproportionating enzyme (EC 2.4.1.25), encoded by ATAre_2_5G62950. KEGG R06069.
- Maltose + 11.5338 prot_G01443 + Starch, X+2 glucose units -> Glucose + Starch, X+3 glucose units in the chloroplast. disproportionating enzyme (EC 2.4.1.25), encoded by ATAre_2_5G62950. KEGG R06069.
- H2O, water + 0.0184716 prot_G00362 + 0.0144462 prot_Q8L762 + Starch, X+3 glucose units -> Maltose + Starch, X+1 glucose units in the chloroplast. amylase (EC 3.2.1.1, 3.2.1.2), encoded by ATAre_2_1G61950 and At2g32290. KEGG R06159.
- H2O, water + 0.0184716 prot_G00362 + 0.0115862 prot_G00712 + Starch, X+3 glucose units -> Maltose + Starch, X+1 glucose units in the chloroplast. amylase (EC 3.2.1.1, 3.2.1.2), encoded by ATAre_2_1G61950 and ATAre_2_3G32990. KEGG R06159.
- H2O, water + 0.0184716 prot_G00362 + 0.0112177 prot_G01024 + Starch, X+3 glucose units -> Maltose + Starch, X+1 glucose units in the chloroplast. amylase (EC 3.2.1.1, 3.2.1.2), encoded by ATAre_2_1G61950 and ATAre_2_4G10550. KEGG R06159.
- H2O, water + 0.0184716 prot_G00362 + 0.0121664 prot_P25853 + Starch, X+3 glucose units -> Maltose + Starch, X+1 glucose units in the chloroplast. amylase (EC 3.2.1.1, 3.2.1.2), encoded by ATAre_2_1G61950 and At4g15210. KEGG R06159.
- H2O, water + 0.0184716 prot_G00362 + 0.0133145 prot_O23553 + Starch, X+3 glucose units -> Maltose + Starch, X+1 glucose units in the chloroplast. amylase (EC 3.2.1.1, 3.2.1.2), encoded by ATAre_2_1G61950 and At4g17090. KEGG R06159.
- H2O, water + 0.0184716 prot_G00362 + 0.0126478 prot_Q8VYW2 + Starch, X+3 glucose units -> Maltose + Starch, X+1 glucose units in the chloroplast. amylase (EC 3.2.1.1, 3.2.1.2), encoded by ATAre_2_1G61950 and At5g18670. KEGG R06159.
- Orthophosphate + 0.277182 prot_G00362 + 0.309883 prot_Q9SD76 + Starch, X+2 glucose units -> Glucose 1-phosphate + Starch, X+1 glucose units in the chloroplast. (starch) phosphorylase (EC 3.2.1.1, 2.4.1.1), encoded by ATAre_2_1G61950 and At3g46970.
- H2O, water + 0.0184716 prot_G00362 + 0.0115862 prot_G00712 + Starch, X+5 glucose units -> Maltose + Starch, X+3 glucose units in the chloroplast. amylase (EC 3.2.1.1, 3.2.1.2), encoded by ATAre_2_1G61950 and ATAre_2_3G32990. KEGG R06159.
- H2O, water + 0.0184716 prot_G00362 + 0.0112177 prot_G01024 + Starch, X+5 glucose units -> Maltose + Starch, X+3 glucose units in the chloroplast. amylase (EC 3.2.1.1, 3.2.1.2), encoded by ATAre_2_1G61950 and ATAre_2_4G10550. KEGG R06159.
- H2O, water + 0.0184716 prot_G00362 + 0.0121664 prot_P25853 + Starch, X+5 glucose units -> Maltose + Starch, X+3 glucose units in the chloroplast. amylase (EC 3.2.1.1, 3.2.1.2), encoded by ATAre_2_1G61950 and At4g15210. KEGG R06159.
- H2O, water + 0.0184716 prot_G00362 + 0.0133145 prot_O23553 + Starch, X+5 glucose units -> Maltose + Starch, X+3 glucose units in the chloroplast. amylase (EC 3.2.1.1, 3.2.1.2), encoded by ATAre_2_1G61950 and At4g17090. KEGG R06159.
- H2O, water + 0.0184716 prot_G00362 + 0.0126478 prot_Q8VYW2 + Starch, X+5 glucose units -> Maltose + Starch, X+3 glucose units in the chloroplast. amylase (EC 3.2.1.1, 3.2.1.2), encoded by ATAre_2_1G61950 and At5g18670. KEGG R06159.

Genes: ATAre_2_5G62950, ATAre_2_1G61950, At3g46970, At2g32290, ATAre_2_3G32990, ATAre_2_4G10550, At4g15210, At4g17090, At5g18670

Subsystem: starch degradation